DNA replication - Rhodococcus sp. DK17
KEGG pathway rhdk03030
Organism: Rhodococcus sp. DK17 (Prokaryotes > Bacteria > Actinomycetota > Rhodococcus)
Genes are placed on KEGG's reference pathway by orthology. The organism may not use every step.
Only part of this genome's gene assignments is listed here.
Class: Genetic Information Processing > Replication and repair

A complex network of interacting proteins and enzymes is required for DNA replication. Generally, DNA replication follows a multistep enzymatic pathway. At the DNA replication fork, a DNA helicase (DnaB or MCM complex) precedes the DNA synthetic machinery and unwinds the duplex parental DNA in cooperation with the SSB or RPA. On the leading strand, replication occurs continuously in a 5 to 3 direction, whereas on the lagging strand, DNA replication occurs discontinuously by synthesis and joining of short Okazaki fragments. In prokaryotes, the leading strand replication apparatus consists of a DNA polymerase (pol III core), a sliding clamp (beta), and a clamp loader (gamma delta complex). The DNA primase (DnaG) is needed to form RNA primers. Normally, during replication of the lagging-strand DNA template, an RNA primer is removed either by an RNase H or by the 5 to 3 exonuclease activity of DNA pol I, and the DNA ligase joins the Okazaki fragments. In eukaryotes, three DNA polymerases (alpha, delta, and epsilon) have been identified. DNA primase forms a permanent complex with DNA polymerase alpha. PCNA and RFC function as a clamp and a clamp loader. FEN 1 and RNase H1 remove the RNA from the Okazaki fragments and DNA ligase I joins the DNA.

## Genes
- ligA (PST05_33010): DNA ligase (NAD+) [K01972; EC 6.5.1.2]
- dnaG (PST05_06240): DNA primase [K02316; EC 2.7.7.101]
- polA (PST05_05105): DNA polymerase I [K02335; EC 2.7.7.7]
- dnaE (PST05_05510): DNA polymerase III subunit alpha [K02337; EC 2.7.7.7]
- dnaN (PST05_18685): DNA polymerase III subunit beta [K02338; EC 2.7.7.7]
- PST05_05795: DEDD exonuclease domain-containing protein [K02342; EC 2.7.7.7]
